Phenylalanine metabolism in Staphylococcus aureus subsp aureus 21264
Subsystem of AGORA2 Staphylococcus aureus subsp aureus 21264, a genome-scale metabolic model of Staphylococcus aureus subsp aureus 21264, version 2.01. It holds 11 reactions and 11 genes.

1. 3-deoxy-D-arabino-heptulosonate 7-phosphate synthetase (DDPA), EC 4.1.2.15
   D-Erythrose 4-phosphate + Water + Phosphoenolpyruvate → 2-Dehydro-3-deoxy-D-arabino-heptonate 7-phosphate + hydrogenphosphate  (cytosol)
   Genes: unknown genes and SA21264_RS08520
   MetaNetX MNXR1486

2. 3-dehydroquinate synthase (DHQS), EC 4.2.3.4
   2-Dehydro-3-deoxy-D-arabino-heptonate 7-phosphate → 3-Dehydroquinate + hydrogenphosphate  (cytosol)
   Genes: SA21264_RS11375
   MetaNetX MNXR1594

3. 3-dehydroquinate dehydratase, irreversible (DHQTi), EC 4.2.1.10
   3-Dehydroquinate → 3-Dehydroshikimate + Water  (cytosol)
   Genes: SA21264_RS13180
   MetaNetX MNXR55233

4. shikimate dehydrogenase (SHK3Dr), EC 1.1.1.25
   3-Dehydroshikimate + proton + Nicotinamide adenine dinucleotide phosphate - reduced ⇌ Nicotinamide adenine dinucleotide phosphate + Shikimate  (cytosol)
   Genes: SA21264_RS07870
   MetaNetX MNXR55917

5. shikimate kinase (SHKK), EC 2.7.1.71
   ATP + Shikimate → ADP + proton + Shikimate 5-phosphate  (cytosol)
   Genes: 904746.3.687_1.peg
   MetaNetX MNXR4842

6. 3-phosphoshikimate 1-carboxyvinyltransferase (PSCVT), EC 2.5.1.19
   Phosphoenolpyruvate + Shikimate 5-phosphate ⇌ 5-O-(1-Carboxyvinyl)-3-phosphoshikimate + hydrogenphosphate  (cytosol)
   Genes: 904746.3.1422_6.peg
   MetaNetX MNXR4464

7. chorismate synthase (CHORS), EC 4.2.3.5
   5-O-(1-Carboxyvinyl)-3-phosphoshikimate → chorismate + hydrogenphosphate  (cytosol)
   Genes: 904746.3.1424.peg
   MetaNetX MNXR1160

8. chorismate mutase (CHORM), EC 5.4.99.5
   chorismate → Prephenate  (cytosol)
   Genes: 904746.3.876_10.peg
   MetaNetX MNXR1159

9. L-arogenate:2-oxoglutarate aminotransferase (LARGNAT), EC 2.6.1.57
   L-Arogenate + Oxaloacetate ⇌ L-aspartate + Prephenate  (cytosol)
   Genes: 904746.3.1254_21.peg or 904746.3.1498_17.peg
   MetaNetX MNXR8691

10. prephenate dehydratase (PPNDH), EC 4.2.1.51
   proton + Prephenate → Carbon dioxide + Water + keto-phenylpyruvate  (cytosol)
   Genes: 904746.3.1275_13.peg
   MetaNetX MNXR4404

11. Phenylalanine Transaminase (PHETA1), EC 2.6.1.1, 2.6.1.42, 2.6.1.5, 2.6.1.57, 2.6.1.58, 2.6.1.9
   2-Oxoglutarate + L-phenylalanine ⇌ L-glutamate + keto-phenylpyruvate  (cytosol)
   Genes: 904746.3.1254_21.peg or 904746.3.1498_17.peg
   Rhea 25155; KEGG R00694; MetaNetX MNXR102631

Genes: 904746.3.876_10.peg, 904746.3.1424.peg, SA21264_RS08520, SA21264_RS11375, SA21264_RS13180, 904746.3.1254_21.peg, 904746.3.1498_17.peg, 904746.3.1275_13.peg, 904746.3.1422_6.peg, SA21264_RS07870, 904746.3.687_1.peg